One subsystem of starting_model (opencobra/cobratoolbox), a genome-scale metabolic model of Homo sapiens: 45 reactions and 41 genes.

reaction | equation | compartment | EC | gene rule | PMID
UDP-D-galactose:D-xylose galactosyltransferase, Golgi apparatus | UDPgalactose + Xyl-L-Ser (protein) → H+ + UDP + Gal-Xyl-L-Ser (protein) | Golgi apparatus | - | B4GALT7 | -
UDP-D-galactose:galactosylxylose galactosyltransferase, Golgi apparatus | UDPgalactose + Gal-Xyl-L-Ser (protein) → H+ + UDP + (Gal)2-Xyl-L-Ser (protein) | Golgi apparatus | 2.4.1.134 | B3GALT6 | -
UDP-D-glucuronate:galactosylgalactosylxylose glucuronosyltransferase, Golgi apparatus | (Gal)2-Xyl-L-Ser (protein) + UDP-D-glucuronate → H+ + UDP + chondroitin sulfate/heparan sulfate linkage region (GlcA-(Gal)2-Xyl-L-Ser (protein)) | Golgi apparatus | - | (B3GAT1) or (B3GAT2) or (B3GAT1) or (B3GAT3) | -
UDPGal-chondroitin acetylgalactosaminyltransferase I, Golgi | UDP-N-acetyl-D-galactosamine + chondroitin sulfate/heparan sulfate linkage region (GlcA-(Gal)2-Xyl-L-Ser (protein)) → H+ + UDP + chondroitin sulfate precursor (GalNAc-GlcA-(Gal)2-Xyl-L-Ser (protein)) | Golgi apparatus | - | (CSGALNACT1) or (CSGALNACT2) | -
Chondroitin 4-sulfotransferase, Golgi apparatus | 2 3'-Phosphoadenylyl sulfate + chondroitin sulfate precursor (GalNAc-GlcA-(Gal)2-Xyl-L-Ser (protein)) → 2 H+ + 2 Adenosine 3',5'-bisphosphate + chondroitin sulfate A (GalNAc4S-GlcA), B (IdoA2S-GalNAc4S), and E (GalNAc4,6diS-GlcA), precursor 1 | Golgi apparatus | - | (CHST14) or (CHST11) or (CHST13) or (CHST12) | -
Chondroitin glucuronyltransferase II, Golgi apparatus | UDP-D-glucuronate + chondroitin sulfate A (GalNAc4S-GlcA), B (IdoA2S-GalNAc4S), and E (GalNAc4,6diS-GlcA), precursor 1 → H+ + UDP + chondroitin sulfate A (GalNAc4S-GlcA) and B (IdoA2S-GalNAc4S), precursor 2 | Golgi apparatus | - | (CHPF2) or (CHSY3) or (CHPF) and (CHSY1) | -
Uridine diphosphoacetylgalactosamine-chondroitin acetylgalactosaminyltransferase II, Golgi | UDP-N-acetyl-D-glucosamine + chondroitin sulfate A (GalNAc4S-GlcA) and B (IdoA2S-GalNAc4S), precursor 2 → H+ + UDP + chondroitin sulfate A (GalNAc4S-GlcA) and B (IdoA2S-GalNAc4S), precursor 3 | Golgi apparatus | - | (CSGALNACT1) or (CHPF) and (CHSY1) or (CSGALNACT2) or (CHSY3) | -
Chondroitin-glucuronate 5-epimerase | chondroitin sulfate A (GalNAc4S-GlcA) and B (IdoA2S-GalNAc4S), precursor 3 → chondroitin sulfate B (IdoA2S-GalNAc4S), precursor 4 | Golgi apparatus | - | - | -
Chondroitin 4-sulfotransferase, Golgi apparatus | 3'-Phosphoadenylyl sulfate + chondroitin sulfate B (IdoA2S-GalNAc4S), precursor 4 → H+ + Adenosine 3',5'-bisphosphate + chondroitin sulfate B (IdoA2S-GalNAc4s), precursor 5 | Golgi apparatus | - | (CHST13) or (CHST14) or (CHST11) or (CHST12) | -
Uronyl 2-sulfotransferase, Golgi | 3'-Phosphoadenylyl sulfate + chondroitin sulfate B (IdoA2S-GalNAc4s), precursor 5 → H+ + chondroitin sulfate B / dermatan sulfate (IdoA2S-GalNAc4S) proteoglycan + Adenosine 3',5'-bisphosphate | Golgi apparatus | - | UST | -
Chondroitin 4-sulfotransferase, Golgi apparatus | 3'-Phosphoadenylyl sulfate + chondroitin sulfate A (GalNAc4S-GlcA) and B (IdoA2S-GalNAc4S), precursor 3 → H+ + chondroitin sulfate A (GalNAc4S-GlcA) proteoglycan + Adenosine 3',5'-bisphosphate | Golgi apparatus | - | (CHST14) or (CHST11) or (CHST13) or (CHST12) | -
Chondroitin 6-sulfotransferase, Golgi apparatus | 2 3'-Phosphoadenylyl sulfate + chondroitin sulfate A (GalNAc4S-GlcA), B (IdoA2S-GalNAc4S), and E (GalNAc4,6diS-GlcA), precursor 1 → 2 H+ + 2 Adenosine 3',5'-bisphosphate + chondroitin sulfate E (GalNAc4,6diS-GlcA), precursor 2 | Golgi apparatus | - | CHST7 | -
Chondroitin glucuronyltransferase II, Golgi apparatus | UDP-D-glucuronate + chondroitin sulfate E (GalNAc4,6diS-GlcA), precursor 2 → H+ + UDP + chondroitin sulfate E (GalNAc4,6diS-GlcA), precursor 3 | Golgi apparatus | - | (CHPF2) or (CHSY3) or (CHPF) and (CHSY1) | -
Uridine diphosphoacetylgalactosamine-chondroitin acetylgalactosaminyltransferase II, Golgi | UDP-N-acetyl-D-glucosamine + chondroitin sulfate E (GalNAc4,6diS-GlcA), precursor 3 → H+ + UDP + chondroitin sulfate E (GalNAc4,6diS-GlcA), precursor 4 | Golgi apparatus | - | (CSGALNACT2) or (CSGALNACT1) or (CHSY3) or (CHPF) and (CHSY1) | -
Chondroitin 4-sulfotransferase, Golgi apparatus | 3'-Phosphoadenylyl sulfate + chondroitin sulfate E (GalNAc4,6diS-GlcA), precursor 4 → H+ + Adenosine 3',5'-bisphosphate + chondroitin sulfate E (GalNAc4,6diS-GlcA), precursor 5a | Golgi apparatus | - | (CHST14) or (CHST11) or (CHST13) or (CHST12) | -
Chondroitin 6-sulfotransferase, Golgi apparatus | 3'-Phosphoadenylyl sulfate + chondroitin sulfate E (GalNAc4,6diS-GlcA), precursor 5a → H+ + chondroitin sulfate E (GalNAc4,6diS-GlcA) proteoglycan + Adenosine 3',5'-bisphosphate | Golgi apparatus | - | CHST7 | -
Chondroitin 6-sulfotransferase, Golgi apparatus | 3'-Phosphoadenylyl sulfate + chondroitin sulfate E (GalNAc4,6diS-GlcA), precursor 4 → H+ + Adenosine 3',5'-bisphosphate + chondroitin sulfate E (GalNAc4,6diS-GlcA), precursor 5b | Golgi apparatus | - | (CHST3) or (CHST7) | -
Chondroitin 4-sulfotransferase, Golgi apparatus | 3'-Phosphoadenylyl sulfate + chondroitin sulfate E (GalNAc4,6diS-GlcA), precursor 5b → H+ + chondroitin sulfate E (GalNAc4,6diS-GlcA) proteoglycan + Adenosine 3',5'-bisphosphate | Golgi apparatus | - | - | -
Chondroitin 6-sulfotransferase, Golgi apparatus | 2 3'-Phosphoadenylyl sulfate + chondroitin sulfate precursor (GalNAc-GlcA-(Gal)2-Xyl-L-Ser (protein)) → 2 H+ + 2 Adenosine 3',5'-bisphosphate + chondroitin sulfate C (GalNAc6S-GlcA) and D (GlcNAc6S-GlcA2S), precursor 1 | Golgi apparatus | - | (CHST3) or (CHST7) | -
Chondroitin glucuronyltransferase II, Golgi apparatus | UDP-D-glucuronate + chondroitin sulfate C (GalNAc6S-GlcA) and D (GlcNAc6S-GlcA2S), precursor 1 → H+ + UDP + chondroitin sulfate C (GalNAc6S-GlcA), precursor 2 | Golgi apparatus | - | (CHPF2) or (CHSY3) or (CHPF) and (CHSY1) | -
Uridine diphosphoacetylgalactosamine-chondroitin acetylgalactosaminyltransferase II, Golgi | UDP-N-acetyl-D-glucosamine + chondroitin sulfate C (GalNAc6S-GlcA), precursor 2 → H+ + UDP + chondroitin sulfate C (GalNAc6S-GlcA), precursor 3 | Golgi apparatus | - | (CSGALNACT1) or (CHPF) and (CHSY1) or (CSGALNACT2) or (CHSY3) | -
Chondroitin 6-sulfotransferase, Golgi apparatus | 3'-Phosphoadenylyl sulfate + chondroitin sulfate C (GalNAc6S-GlcA), precursor 3 → H+ + chondroitin sulfate C (GalNAc6S-GlcA) proteoglycan + Adenosine 3',5'-bisphosphate | Golgi apparatus | - | (CHST3) or (CHST7) | -
Chondroitin 2-sulfotransferase, Golgi | 3'-Phosphoadenylyl sulfate + chondroitin sulfate C (GalNAc6S-GlcA) and D (GlcNAc6S-GlcA2S), precursor 1 → H+ + Adenosine 3',5'-bisphosphate + chondroitin sulfate D (GlcNAc6S-GlcA2S) precursor 2 | Golgi apparatus | - | UST | -
Chondroitin glucuronyltransferase II, Golgi apparatus | UDP-D-glucuronate + chondroitin sulfate D (GlcNAc6S-GlcA2S) precursor 2 → H+ + UDP + chondroitin sulfate D (GlcNAc6S-GlcA2S), precursor 3 | Golgi apparatus | - | (CHPF2) or (CHSY3) or (CHPF) and (CHSY1) | -
Uridine diphosphoacetylgalactosamine-chondroitin acetylgalactosaminyltransferase II, Golgi | UDP-N-acetyl-D-glucosamine + chondroitin sulfate D (GlcNAc6S-GlcA2S), precursor 3 → H+ + UDP + chondroitin sulfate D (GlcNAc6S-GlcA2S), precursor 4 | Golgi apparatus | - | (CSGALNACT1) or (CHPF) and (CHSY1) or (CSGALNACT2) or (CHSY3) | -
Chondroitin 6-sulfotransferase, Golgi apparatus | 3'-Phosphoadenylyl sulfate + chondroitin sulfate D (GlcNAc6S-GlcA2S), precursor 4 → H+ + Adenosine 3',5'-bisphosphate + chondroitin sulfate D (GlcNAc6S-GlcA2S), precursor 5 | Golgi apparatus | - | (CHST3) or (CHST7) | -
Chondroitin 2-sulfotransferase, Golgi | 3'-Phosphoadenylyl sulfate + chondroitin sulfate D (GlcNAc6S-GlcA2S), precursor 5 → H+ + chondroitin sulfate D (GlcNAc6S-GlcA2S) proteoglycan + Adenosine 3',5'-bisphosphate | Golgi apparatus | - | UST | -
Chondroitin 4-sulfotransferase, Golgi apparatus | 2 3'-Phosphoadenylyl sulfate + chondroitin sulfate C (GalNAc6S-GlcA) and D (GlcNAc6S-GlcA2S), precursor 1 → 2 H+ + 2 Adenosine 3',5'-bisphosphate + chondroitin sulfate E (GalNAc4,6diS-GlcA), precursor 2 | Golgi apparatus | - | - | -
Alpha-N-acetylglucosaminyltransferase I, Golgi apparatus | UDP-N-acetyl-D-glucosamine + chondroitin sulfate/heparan sulfate linkage region (GlcA-(Gal)2-Xyl-L-Ser (protein)) → H+ + UDP + heparan sulfate, precursor 1 | Golgi apparatus | - | (EXTL3) or (EXTL2) | -
Heparan glucuronyltransferase II | UDP-D-glucuronate + heparan sulfate, precursor 1 → H+ + UDP + heparan sulfate, precursor 2 | Golgi apparatus | - | (EXT1 and EXT2) or (EXT1 and EXT2) | -
Alpha-N-acetylglucosaminyltransferase II | UDP-N-acetyl-D-glucosamine + heparan sulfate, precursor 2 → H+ + UDP + GlcNAc-GlcA-GlcNAc-GlcA-Gal-Gal-Xyl-L-Ser (protein) | Golgi apparatus | - | (EXT1 and EXT2) or (EXTL3) or (EXT1 and EXT2) or (EXTL1) | -
Heparan glucuronyltransferase II | UDP-D-glucuronate + GlcNAc-GlcA-GlcNAc-GlcA-Gal-Gal-Xyl-L-Ser (protein) → H+ + UDP + GlcA-GlcNAc-GlcA-GlcNAc-GlcA-Gal-Gal-Xyl-L-Ser (protein) | Golgi apparatus | - | (EXT1 and EXT2) or (EXT1 and EXT2) | -
Alpha-N-acetylglucosaminyltransferase II | UDP-N-acetyl-D-glucosamine + GlcA-GlcNAc-GlcA-GlcNAc-GlcA-Gal-Gal-Xyl-L-Ser (protein) → H+ + UDP + (GlcNAc-GlcA)2-GlcNAc-GlcA-Gal-Gal-Xyl-L-Ser (protein) | Golgi apparatus | - | (EXT1 and EXT2) or (EXTL3) or (EXT1 and EXT2) or (EXTL1) | -
Heparan glucuronyltransferase II | UDP-D-glucuronate + (GlcNAc-GlcA)2-GlcNAc-GlcA-Gal-Gal-Xyl-L-Ser (protein) → H+ + UDP + GlcA-(GlcNAc-GlcA)2-GlcNAc-GlcA-Gal-Gal-Xyl-L-Ser (protein) | Golgi apparatus | - | (EXT1 and EXT2) or (EXT1 and EXT2) | -
Alpha-N-acetylglucosaminyltransferase II | UDP-N-acetyl-D-glucosamine + GlcA-(GlcNAc-GlcA)2-GlcNAc-GlcA-Gal-Gal-Xyl-L-Ser (protein) → H+ + UDP + (GlcNAc-GlcA)3-GlcNAc-GlcA-Gal-Gal-Xyl-L-Ser (protein) | Golgi apparatus | - | (EXT1 and EXT2) or (EXTL3) or (EXT1 and EXT2) or (EXTL1) | -
Heparan glucuronyltransferase II | UDP-D-glucuronate + (GlcNAc-GlcA)3-GlcNAc-GlcA-Gal-Gal-Xyl-L-Ser (protein) → H+ + UDP + GlcA-(GlcNAc-GlcA)3-GlcNAc-GlcA-Gal-Gal-Xyl-L-Ser (protein) | Golgi apparatus | - | (EXT1 and EXT2) or (EXT1 and EXT2) | -
Alpha-N-acetylglucosaminyltransferase II | UDP-N-acetyl-D-glucosamine + GlcA-(GlcNAc-GlcA)3-GlcNAc-GlcA-Gal-Gal-Xyl-L-Ser (protein) → H+ + UDP + (GlcNAc-GlcA)4-GlcNAc-GlcA-Gal-Gal-Xyl-L-Ser (protein) | Golgi apparatus | - | (EXT1 and EXT2) or (EXTL3) or (EXT1 and EXT2) or (EXTL1) | -
GlcNAc N-deacetylase / N-sulfotransferase | 4 H2O + 4 3'-Phosphoadenylyl sulfate + (GlcNAc-GlcA)4-GlcNAc-GlcA-Gal-Gal-Xyl-L-Ser (protein) → 4 H+ + 4 Acetate + 4 Adenosine 3',5'-bisphosphate + (GlcN2S-GlcA)4-GlcNAc-GlcA-Gal-Gal-Xyl-L-Ser (protein) | Golgi apparatus | - | (NDST4) or (NDST1) or (NDST3) or (NDST2) | -
Heparosan-N-sulfate-glucuronate 5-epimerase | (GlcN2S-GlcA)4-GlcNAc-GlcA-Gal-Gal-Xyl-L-Ser (protein) → (GlcN2S-IdoA-GlcN2S-GlcA)2-GlcNAc-GlcA-Gal-Gal-Xyl-L-Ser (protein) | Golgi apparatus | - | GLCE | -
Uronyl 2-sulfotransferase, Golgi | 2 3'-Phosphoadenylyl sulfate + (GlcN2S-IdoA-GlcN2S-GlcA)2-GlcNAc-GlcA-Gal-Gal-Xyl-L-Ser (protein) → 2 H+ + 2 Adenosine 3',5'-bisphosphate + GlcN2S-IdoA-GlcN2S-GlcA2S-GlcN2S-IdoA2S-GlcN2S-GlcA-GlcNAc-GlcA-Gal-Gal-Xyl-L-Ser (protein) | Golgi apparatus | - | HS2ST1 | -
Heparan sulfate 6-sulfotransferase, Golgi apparatus | 3 3'-Phosphoadenylyl sulfate + GlcN2S-IdoA-GlcN2S-GlcA2S-GlcN2S-IdoA2S-GlcN2S-GlcA-GlcNAc-GlcA-Gal-Gal-Xyl-L-Ser (protein) → 3 H+ + 3 Adenosine 3',5'-bisphosphate + GlcN2S-IdoA-GlcN2,6diS-GlcA2S-GlcN2,6diS-IdoA2S-GlcN2,6diS-GlcA-GlcNAc-GlcA-Gal-Gal-Xyl-L-Ser (protein) | Golgi apparatus | - | (HS6ST3) or (HS6ST1) or (HS6ST2) or (HS6ST2) | -
Heparin-glucosamine 3-O-sulfotransferase | 3'-Phosphoadenylyl sulfate + GlcN2S-IdoA-GlcN2,6diS-GlcA2S-GlcN2,6diS-IdoA2S-GlcN2,6diS-GlcA-GlcNAc-GlcA-Gal-Gal-Xyl-L-Ser (protein) → H+ + Adenosine 3',5'-bisphosphate + heparan sulfate, precursor 14 | Golgi apparatus | - | (HS3ST1) or (HS3ST4) or (HS3ST5) | -
Heparin-glucosamine 3-O-sulfotransferase | 3'-Phosphoadenylyl sulfate + heparan sulfate, precursor 14 → H+ + Adenosine 3',5'-bisphosphate + heparan sulfate, precursor 15 | Golgi apparatus | - | (HS3ST2) or (HS3ST4) or (HS3ST5) | -
Heparin-glucosamine 3-O-sulfotransferase | 3'-Phosphoadenylyl sulfate + heparan sulfate, precursor 15 → H+ + Adenosine 3',5'-bisphosphate + heparan sulfate proteoglycan | Golgi apparatus | - | (HS3ST4) or (HS3ST3A1) or (HS3ST3B1) or (HS3ST6) | -
UDP-xylose:protein xylosyltransferase, endoplasmic reticulum | UDP-alpha-D-xylose(2-) + protein-linked serine residue (glycosaminoglycan attachment site) → H+ + UDP + Xyl-L-Ser (protein) | endoplasmic reticulum | - | (XYLT1) or (XYLT2) | -

Genes: CSGALNACT1, CSGALNACT2, CHPF, CHSY1, CHSY3, B3GALT6, B4GALT7, GLCE, CHPF2, EXT1, EXT2, B3GAT1, B3GAT2, B3GAT3, NDST4, NDST1, NDST3, NDST2, EXTL3, EXTL2, EXTL1, UST, HS2ST1, HS3ST1, HS3ST4, HS3ST5, HS3ST2, HS3ST3A1, HS3ST3B1, HS3ST6, CHST14, CHST11, CHST13, CHST12, CHST3, CHST7, HS6ST3, HS6ST1, HS6ST2, XYLT1, XYLT2

Subsystem: Chondroitin / heparan sulfate biosynthesis